One subsystem of 909952.3 (emmamglass/PATHGENN), a genome-scale metabolic model of Cutibacterium acnes 266: 17 reactions and 28 genes.
The model file names no subsystems; reactions are grouped by the subsystem or pathway that their identifiers have in BiGG, VMH, KEGG or MetaCyc, so a group may be only a fragment of its pathway.
The model names genes by KEGG entries, such as pac:PPA0066. These are probably homologs, not this organism's own genes.

reaction | equation | compartment | EC | gene rule | PMID
chitobiose N-acetylglucosaminohydrolase | Chitobiose + H2O <=> 2 N-Acetyl-beta-D-glucosamine | cytosol | 3.2.1.52 | pac:PPA0066 or paw:PAZ_c17070 or psei:GCE65_03260 or gdj:Gdia_1396 or cpi:Cpin_0839 or kra:Krad_3733 or pak:HMPREF0675_5228 | -
Protein-N(pai)-phosphohistidine:sugar N(pai)-phosphotransferase | N-Acetyl-beta-D-glucosamine + Protein N-pros-phosphohistidine <=> N-Acetyl-D-glucosamine 6-phosphate + Protein histidine | cytosol | 2.7.1.69 | pac:PPA0675 or pac:PPA0678 or pac:PPA0677 | -
N-Acetyl-D-glucosamine 6-phosphate 2-epimerase | N-Acetyl-D-glucosamine 6-phosphate <=> N-Acetylmannosamine 6-phosphate | cytosol | 5.1.3.9 | paw:PAZ_c20860 or pra:PALO_09070 | -
N-Acetyl-D-glucosamine-6-phosphate amidohydrolase | H2O + N-Acetyl-D-glucosamine 6-phosphate <=> Acetate + D-Glucosamine phosphate | cytosol | 3.5.1.25 | sgd:ELQ87_21365 or pak:HMPREF0675_3527 | -
Phosphoglucosamine Mutase | D-Glucosamine phosphate <=> D-Glucosamine1-phosphate | cytosol | 5.4.2.10 | pac:PPA1801 | -
Glucosamine-1-Phosphate N-Acetyltransferase | Acetyl-CoA + D-Glucosamine1-phosphate => CoA + H+ + N-Acetyl-D-glucosamine1-phosphate | cytosol | 2.3.1.157 | pac:PPA0530 | -
Udp-N-Acetylglucosamine Diphosphorylase | N-Acetyl-D-glucosamine1-phosphate + UTP <=> PPi + UDP-N-acetylglucosamine | cytosol | 2.7.7.23 | pac:PPA0530 or pak:HMPREF0675_3981 | -
UDP-N-acetyl-D-glucosamine 2-epimerase | UDP-N-acetylglucosamine <=> UDP-N-acetyl-D-mannosamine | cytosol | 5.1.3.14 | pak:HMPREF0675_3162 | -
Phosphoenolpyruvate:Udp-N-Acetyl-D-Glucosamine 1-Carboxyvinyl-Transferase | UDP-N-acetylglucosamine + Phosphoenolpyruvate => UDP-N-acetylglucosamine enolpyruvate + Phosphate | cytosol | 2.5.1.7 | pak:HMPREF0675_4289 | -
UDP-N-acetylmuramate:NADP+ oxidoreductase | UDP-MurNAc + NADP <=> UDP-N-acetylglucosamine enolpyruvate + NADPH + H+ | cytosol | 1.1.1.158, 1.3.1.98 | pac:PPA1894 | -
UDP-N-acetylmuramate:NADP+ oxidoreductase | UDP-MurNAc + NAD <=> NADH + H+ + UDP-N-acetylglucosamine enolpyruvate | cytosol | 1.1.1.158, 1.3.1.98 | pac:PPA1894 | -
UDP-N-acetyl-D-glucosamine:NAD+ 6-oxidoreductase | H2O + 2 NAD + UDP-N-acetylglucosamine <=> UDP-N-acetyl-D-glucosaminouronate + 2 NADH + 3 H+ | cytosol | 1.1.1.136 | pak:HMPREF0675_3159 | -
D-Glucosamine-6-Phosphate Aminohydrolase (Ketol Isomerizing) | H2O + D-Glucosamine phosphate <=> NH3 + 6-O-phosphonato-beta-D-fructofuranose | cytosol | 3.5.99.6 | pac:PPA0476 | -
Atp:D-Glucosamine 6-Phosphotransferase | GLUM + ATP <=> ADP + H+ + D-Glucosamine phosphate | cytosol | 2.7.1.1, 2.7.1.8 | pfre:RM25_0434 or paw:PAZ_c11920 | -
N-Acetylmuramate 6-Phosphate Hydro-Lyase (N-Acetyl-D-Glucosamine 6-Phosphate Forming) | 2-acetamido-3-O-[(1R)-1-carboxylatoethyl]-2-deoxy-6-O-phosphonato-beta-D-glucopyranose + H2O <=> D-Lactate + N-Acetyl-D-glucosamine 6-phosphate | cytosol | 4.2.1.126 | pak:HMPREF0675_4202 | -
Protein-N(pai)-phosphohistidine:sugar N(pai)-phosphotransferase | N-Acetylmuramate + Protein N-pros-phosphohistidine <=> 2-acetamido-3-O-[(1R)-1-carboxylatoethyl]-2-deoxy-6-O-phosphonato-beta-D-glucopyranose + Protein histidine | cytosol | 2.7.1.69 | pac:PPA0679 or pak:HMPREF0675_3339 | -
rxn07474 | UDP-L-Ara4O + L-Glutamate <=> UDP-L-Ara4N + 2-Oxoglutarate | cytosol | 2.6.1.87, 2.6.1.92 | drs:DEHRE_13200 | -

Genes: pac:PPA0675, pac:PPA0678, pac:PPA0677, pac:PPA0066, paw:PAZ_c17070, psei:GCE65_03260, gdj:Gdia_1396, cpi:Cpin_0839, kra:Krad_3733, pak:HMPREF0675_5228, pac:PPA1894, pac:PPA0679, pak:HMPREF0675_3339, pac:PPA1801, paw:PAZ_c20860, pra:PALO_09070, pac:PPA0530, pak:HMPREF0675_3981, pak:HMPREF0675_3162, pak:HMPREF0675_4289, drs:DEHRE_13200, pac:PPA0476, sgd:ELQ87_21365, pak:HMPREF0675_3527, pfre:RM25_0434, paw:PAZ_c11920, pak:HMPREF0675_3159, pak:HMPREF0675_4202

Subsystem: Amino sugar and nucleotide sugar metabolism